A KEGG organism pathway
Organism: Streptococcus suis S735 (serotype 2) (Prokaryotes > Bacteria > Bacilli > Streptococcus)
Genes are placed on KEGG's reference pathway by orthology. The organism may not use every step.

[Genes]
  eno (YYK_06350): enolase [K01689; EC 4.2.1.11]
  YYK_08270: polynucleotide phosphorylase/polyadenylase [K00962; EC 2.7.7.8]
  YYK_05830: exoribonuclease R [K12573; EC 3.1.13.1]
  YYK_06600: superfamily II DNA/RNA helicase [K05592; EC 5.6.2.7]
  YYK_01805: hypothetical protein [K18682; EC 3.1.-.-]
  YYK_00705: metallo-beta-lactamase superfamily hydrolase [K12574; EC 3.1.-.-]
  YYK_06260: beta-lactamase [K12574; EC 3.1.-.-]
  YYK_02355: 6-phosphofructokinase [K00850; EC 2.7.1.11]
  dnaK (YYK_01315): molecular chaperone DnaK [K04043]
  groEL (YYK_00655): chaperonin GroEL [K04077; EC 5.6.1.7]

The pathway described above: RNA degradation - Streptococcus suis S735 (serotype 2)
KEGG pathway sup03018
Class: Genetic Information Processing > Folding, sorting and degradation

The correct processing, quality control and turnover of cellular RNA molecules are critical to many aspects in the expression of genetic information. In eukaryotes, two major pathways of mRNA decay exist and both pathways are initiated by poly(A) shortening of the mRNA. In the 5' to 3' pathway, this is followed by decapping which then permits the 5' to 3' exonucleolytic degradation of transcripts. In the 3' to 5' pathway, the exosome, a large multisubunit complex, plays a key role. The exosome exists in archaeal cells, too. In bacteria, endoribonuclease E, a key enzyme involved in RNA decay and processing, organizes a protein complex called degradosome. RNase E or R interacts with the phosphate-dependent exoribonuclease polynucleotide phosphorylase, DEAD-box helicases, and additional factors in the RNA-degrading complex.
